Central Metabolism in an organism or community that the file does not name
Subsystem of GCF_964251295.1 (pascalaldo/bigg_models_data), a genome-scale metabolic model of an organism or community that the file does not name. It holds 5 reactions and 4 genes.
The model file names no subsystems; reactions are grouped by the subsystem or pathway that their identifiers have in BiGG, VMH, KEGG or MetaCyc, so a group may be only a fragment of its pathway.

1. 1,3-propanediol dehydrogenase (13PPDH), EC 1.1.1.202
   3-Hydroxypropanal + H+ + NADH <=> 1,3-Propanediol + NAD+  (cytosol)
   Genes: CLOINNGCF_964251295_11765

2. Inositol 2-dehydrogenase (INS2D), EC 1.1.1.18
   Myo-Inositol + NAD+ => 2-Inosose + H+ + NADH  (cytosol)
   Genes: CLOINNGCF_964251295_05745

3. 3-oxoacid CoA-transferase (Succinyl-CoA: acetoacetate) (OCOAT1), EC 2.8.3.5
   Acetoacetate + Succinyl-CoA <=> Acetoacetyl-CoA + Succinate  (cytosol)

4. Fumarate reductase / succinate dehydrogenase (irreversible) (periplasmic, membrane potential dissipating) (FRD2rpp)
   2 H+ [periplasm] + Menaquinone 8 [cytosol] + Succinate [cytosol] => Fumarate [cytosol] + 2 H+ [cytosol] + Menaquinol 8 [cytosol]
   Genes: CLOINNGCF_964251295_11115

5. Pyruvate,phosphate dikinase. (PPDK), EC 2.7.9.1
   ATP + Phosphate + Pyruvate => AMP + H+ + Phosphoenolpyruvate + Diphosphate  (cytosol)
   Genes: CLOINNGCF_964251295_16000